One subsystem of Gut microbiome atlas model msp_0236, a genome-scale metabolic model of [Eubacterium] ventriosum (metagenomic species pangenome msp_0236): 5 reactions.
The model file names no subsystems; reactions are grouped by the subsystem or pathway that their identifiers have in BiGG, VMH, KEGG or MetaCyc, so a group may be only a fragment of its pathway.

- ATP + D-fructose-6-phosphate => ADP + D-fructose-1,6-bisphosphate in the cytosol. ATP:D-fructose-6-phosphate 1-phosphotransferase (EC 2.7.1.11), no gene assigned.
- D-fructose-1,6-bisphosphate <=> Glycerone-phosphate + Glyceraldehyde3-phosphate in the cytosol. D-Fructose-1,6-bisphosphate D-glyceraldehyde-3-phosphate-lyase (EC 4.1.2.13), no gene assigned.
- Coenzyme F420 + H2 => Reduced coenzyme F420 in the cytosol. Hydrogen:(acceptor) oxidoreductase (EC 1.12.98.1), no gene assigned.
- H2O + Formylmethanofuran <=> Formate + Methanofuran in the cytosol. rxn07849 (EC 1.2.99.5), no gene assigned.
- NADP + Formate => NADPH + CO2 in the cytosol. Formate:NADP+ oxidoreductase (EC 1.2.1.43), no gene assigned.

Subsystem: Methane metabolism